# Biotin metabolism - Enterobacter sp. LU1
KEGG pathway entl00780
Organism: Enterobacter sp. LU1 (Prokaryotes > Bacteria > Enterobacteria > Enterobacter)
Projected from a reference pathway through KEGG orthologs, so not all of it need apply to this organism.
Only part of this genome's gene assignments is listed here.
Class: Metabolism > Metabolism of cofactors and vitamins

## Pimeloyl-ACP biosynthesis, BioC-BioH pathway, malonyl-ACP => pimeloyl-ACP (module M00572, complete in this genome)
1. Malonyl-[acyl-carrier protein] => Malonyl-[acp] methyl ester. S-Adenosyl-L-methionine + Malonyl-[acyl-carrier protein] <=> S-Adenosyl-L-homocysteine + Malonyl-[acp] methyl ester (R09543, EC 2.1.1.197). Catalysed by malonyl-CoA O-methyltransferase: bioC (FZF21_03120).
2. Malonyl-[acp] methyl ester => 3-Ketoglutaryl-[acp] methyl ester. Malonyl-[acp] methyl ester + Malonyl-[acyl-carrier protein] <=> 3-Ketoglutaryl-[acp] methyl ester + CO2 + Acyl-carrier protein (R10115, EC 2.3.1.179, 2.3.1.41). Catalysed by 3-oxoacyl-[acyl-carrier-protein] synthase I: FZF21_11495, fabB (FZF21_17300); 3-oxoacyl-[acyl-carrier-protein] synthase II: fabF (FZF21_01525), FZF21_11480.
3. 3-Ketoglutaryl-[acp] methyl ester => 3-Hydroxyglutaryl-[acp] methyl ester. Reaction R10116.
4. 3-Hydroxyglutaryl-[acp] methyl ester => Enoylglutaryl-[acp] methyl ester. Reaction R10117.
5. Enoylglutaryl-[acp] methyl ester => Glutaryl-[acp] methyl ester. Enoylglutaryl-[acp] methyl ester + NADPH + H+ <=> Glutaryl-[acp] methyl ester + NADP+ (R10118, EC 1.3.1.10). Catalysed by enoyl-[acyl-carrier protein] reductase I: fabI (FZF21_20495).
6. Glutaryl-[acp] methyl ester => 3-Ketopimeloyl-[acp] methyl ester. Glutaryl-[acp] methyl ester + Malonyl-[acyl-carrier protein] <=> 3-Ketopimeloyl-[acp] methyl ester + CO2 + Acyl-carrier protein (R10119, EC 2.3.1.179, 2.3.1.41). Catalysed by 3-oxoacyl-[acyl-carrier-protein] synthase I: FZF21_11495, fabB; 3-oxoacyl-[acyl-carrier-protein] synthase II: fabF, FZF21_11480.
7. 3-Ketopimeloyl-[acp] methyl ester => 3-Hydroxypimeloyl-[acp] methyl ester. Reaction R10120.
8. 3-Hydroxypimeloyl-[acp] methyl ester => Enoylpimeloyl-[acp] methyl ester. Reaction R10121.
9. Enoylpimeloyl-[acp] methyl ester => Pimeloyl-[acyl-carrier protein] methyl ester. Enoylpimeloyl-[acp] methyl ester + NADPH + H+ <=> Pimeloyl-[acyl-carrier protein] methyl ester + NADP+ (R10122, EC 1.3.1.10). Catalysed by enoyl-[acyl-carrier protein] reductase I: fabI.
10. Pimeloyl-[acyl-carrier protein] methyl ester => Pimeloyl-[acyl-carrier protein]. Pimeloyl-[acyl-carrier protein] methyl ester + H2O <=> Pimeloyl-[acyl-carrier protein] + Methanol (R09725, EC 3.1.1.85). Catalysed by pimeloyl-[acyl-carrier protein] methyl ester esterase: bioH (FZF21_11855).

## Biotin biosynthesis, pimeloyl-ACP/CoA => biotin (module M00123, complete in this genome)
1. Pimeloyl-[acyl-carrier protein] => 8-Amino-7-oxononanoate. Pimeloyl-[acyl-carrier protein] + L-Alanine <=> 8-Amino-7-oxononanoate + Acyl-carrier protein + CO2 (R10124, EC 2.3.1.47). Catalysed by 8-amino-7-oxononanoate synthase: bioF (FZF21_03125).
2. New starting compound: Pimeloyl-CoA => 8-Amino-7-oxononanoate. Pimeloyl-CoA + L-Alanine <=> 8-Amino-7-oxononanoate + CoA + CO2 (R03210, EC 2.3.1.47). Catalysed by 8-amino-7-oxononanoate synthase: bioF.
3. 8-Amino-7-oxononanoate => 7,8-Diaminononanoate. S-Adenosyl-L-methionine + 8-Amino-7-oxononanoate <=> S-Adenosyl-4-methylthio-2-oxobutanoate + 7,8-Diaminononanoate (R03231, EC 2.6.1.62). Catalysed by adenosylmethionine---8-amino-7-oxononanoate aminotransferase: bioA (FZF21_03135).
4. 7,8-Diaminononanoate => Dethiobiotin. ATP + 7,8-Diaminononanoate + CO2 <=> ADP + Orthophosphate + Dethiobiotin (R03182, EC 6.3.3.3). Catalysed by dethiobiotin synthetase: bioD (FZF21_00075), bioD (FZF21_03115).
5. Dethiobiotin => Biotin. Dethiobiotin + Sulfur donor + 2 S-Adenosyl-L-methionine + 2 e- + 2 H+ <=> Biotin + 2 L-Methionine + 2 5'-Deoxyadenosine (R01078, EC 2.8.1.6). Catalysed by biotin synthase: bioB (FZF21_03130).

## Further reactions
8-Amino-7-(carboxyamino)nonanoate => Dethiobiotin. 8-Amino-7-(carboxyamino)nonanoate + ATP <=> Dethiobiotin + ADP + Orthophosphate (R12934, EC 6.3.3.3). Catalysed by dethiobiotin synthetase: bioD.
Biotin => Biotinyl-5'-AMP. ATP + Biotin <=> Diphosphate + Biotinyl-5'-AMP (R01074, EC 6.3.4.15). Catalysed by BirA family transcriptional regulator, biotin operon repressor / biotin---[acetyl-CoA-carboxylase] ligase: birA (FZF21_11220).
Biotinyl-5'-AMP => Holo-[carboxylase]. Biotinyl-5'-AMP + Apo-[carboxylase] <=> AMP + Holo-[carboxylase] (R05145, EC 6.3.4.15). Catalysed by BirA family transcriptional regulator, biotin operon repressor / biotin---[acetyl-CoA-carboxylase] ligase: birA.
Biotin sulfoxide => Biotin. Biotin sulfoxide + NADPH + H+ <=> Biotin + NADP+ + H2O (R10127, EC 1.-.-.-). Catalysed by biotin/methionine sulfoxide reductase: FZF21_08865.

## Modules complete in this genome
Biotin biosynthesis, pimeloyl-ACP/CoA => biotin (M00123)
Pimeloyl-ACP biosynthesis, BioC-BioH pathway, malonyl-ACP => pimeloyl-ACP (M00572)
